NP_bin_67_pep (JianfengLiu1/Biohydrogen_GEMs_iMeta): Transport, Outer Membrane Porin
Organism: an organism or community that the file does not name
16 reactions.
The model file names no subsystems; reactions are grouped by the subsystem or pathway that their identifiers have in BiGG, VMH, KEGG or MetaCyc, so a group may be only a fragment of its pathway.

1. LalaDgluMdapDala (pentapeptide) transport via diffusion (extracellular to periplasm)
   L-alanine-D-glutamate-meso-2,6-diaminoheptanedioate-D-alanine [extracellular space] ⇌ L-alanine-D-glutamate-meso-2,6-diaminoheptanedioate-D-alanine [periplasm]
   MetaNetX MNXR95051

2. N-acetylmuramate transport via diffusion (extracellular to periplasm)
   N-Acetylmuramate [extracellular space] → N-Acetylmuramate [periplasm]
   MetaNetX MNXR95279

3. GlcNAc-anhMurNAc transport via diffusion (extracellular to periplasm)
   N-Acetyl-D-glucosamine(anhydrous)N-Acetylmuramic acid [extracellular space] ⇌ N-Acetyl-D-glucosamine(anhydrous)N-Acetylmuramic acid [periplasm]
   MetaNetX MNXR95839

4. Cadmium (Cd+2) transport via diffusion (extracellular to periplasm)
   Cadmium [extracellular space] ⇌ Cadmium [periplasm]
   Rhea 28707, 28708; MetaNetX MNXR96499

5. CO2 transport via diffusion (extracellular to periplasm)
   CO2 [extracellular space] ⇌ CO2 [periplasm]
   Genes: none (spontaneous)
   MetaNetX MNXR96810

6. D-galactose transport via diffusion (extracellular to periplasm)
   D-Galactose [extracellular space] ⇌ D-Galactose [periplasm]
   Rhea 34915, 34916; MetaNetX MNXR100025

7. Glycine betaine transport via diffusion (extracellular to periplasm)
   Glycine betaine [extracellular space] ⇌ Glycine betaine [periplasm]
   Rhea 28943, 28944; MetaNetX MNXR100317

8. Hydrogen peroxide transport via diffusion (external)
   Hydrogen peroxide [extracellular space] ⇌ Hydrogen peroxide [periplasm]
   Genes: none (spontaneous)
   MetaNetX MNXR98640

9. H2O transport via diffusion (extracellular to periplasm)
   H2O [extracellular space] ⇌ H2O [periplasm]
   Genes: none (spontaneous)
   Rhea 29667, 29668; MetaNetX MNXR98641

10. Potassium transport via diffusion (extracellular to periplasm)
   Potassium [extracellular space] ⇌ Potassium [periplasm]
   Rhea 29463, 29464; MetaNetX MNXR100950

11. Nitrite transport via diffusion (extracellular to periplasm)
   Nitrite [extracellular space] ⇌ Nitrite [periplasm]
   Rhea 28983, 28984; MetaNetX MNXR101912

12. Oxygen transport via diffusion (extracellular to periplasm)
   O2 [extracellular space] ⇌ O2 [periplasm]
   Genes: none (spontaneous)
   MetaNetX MNXR102090

13. Propionate transport via diffusion
   Propionate (n-C3:0) [extracellular space] ⇌ Propionate (n-C3:0) [periplasm]
   MetaNetX MNXR103094

14. L-proline transport via diffusion (extracellular to periplasm)
   L-Proline [extracellular space] ⇌ L-Proline [periplasm]
   MetaNetX MNXR103213

15. Putrescine transport via diffusion (extracellular to periplasm)
   Putrescine [extracellular space] ⇌ Putrescine [periplasm]
   MetaNetX MNXR103339

16. Ribose transport via diffusion (extracellular to periplasm)
   D-Ribose [extracellular space] ⇌ D-Ribose [periplasm]
   MetaNetX MNXR104036